Threonine and Lysine Metabolism in an organism or community that the file does not name
Subsystem of C_perfringens_S107 (behzadk/ParaGEM), a genome-scale metabolic model of an organism or community that the file does not name. It holds 10 reactions and 10 genes.
The model file names no subsystems; reactions are grouped by the subsystem or pathway that their identifiers have in BiGG, VMH, KEGG or MetaCyc, so a group may be only a fragment of its pathway.

1. Aspartate-semialdehyde dehydrogenase (ASAD), EC 1.2.1.11
   L-Aspartate 4-semialdehyde + NADP+ + Phosphate <-> 4-Phospho-L-aspartate + H+ + NADPH  (cytosol)
   Genes: ABG83137_1

2. Aspartate kinase (ASPK), EC 2.7.2.4
   L-Aspartate + ATP <-> 4-Phospho-L-aspartate + ADP  (cytosol)
   Genes: ABG82414_1

3. Dihydrodipicolinate synthase (DHDPS)
   L-Aspartate 4-semialdehyde + Pyruvate -> 2,3-Dihydrodipicolinate + H+ + 2 H2O  (cytosol)
   Genes: ABG82514_1

4. Dihydrodipicolinate reductase (NADPH) (DHDPRy), EC 1.3.1.26
   2,3-Dihydrodipicolinate + H+ + NADPH -> NADP+ + 2,3,4,5-Tetrahydrodipicolinate  (cytosol)
   Genes: ABG83905_1

5. Tetrahydrodipicolinate succinylase (THDPS), EC 2.3.1.117
   H2O + Succinyl-CoA + 2,3,4,5-Tetrahydrodipicolinate -> CoA + N-Succinyl-2-L-amino-6-oxoheptanedioate  (cytosol)
   Genes: ABG84547_1

6. Succinyldiaminopimelate transaminase (SDPTA), EC 2.6.1.17
   2-Oxoglutarate + N-Succinyl-LL-2,6-diaminoheptanedioate <-> L-Glutamate + N-Succinyl-2-L-amino-6-oxoheptanedioate  (cytosol)

7. Succinyl-diaminopimelate desuccinylase (SDPDS), EC 3.5.1.18
   H2O + N-Succinyl-LL-2,6-diaminoheptanedioate -> LL-2,6-Diaminoheptanedioate + Succinate  (cytosol)
   Genes: ABG82974_1

8. Diaminopimelate epimerase (DAPE), EC 5.1.1.7
   LL-2,6-Diaminoheptanedioate <-> Meso-2,6-Diaminoheptanedioate  (cytosol)
   Genes: ABG83082_1

9. Diaminopimelate decarboxylase (DAPDC), EC 4.1.1.20
   Meso-2,6-Diaminoheptanedioate + H+ -> CO2 + L-Lysine  (cytosol)
   Genes: ABG84043_1

10. Lysine decarboxylase (LYSDC), EC 4.1.1.18
   H+ + L-Lysine -> 1,5-Diaminopentane + CO2  (cytosol)
   Genes: ABG82459_1 or ABG83646_2